Pathway: Phosphotransferase system (PTS) - Bacillus velezensis UCMB5113
KEGG pathway bamn02060
Organism: Bacillus velezensis UCMB5113 (Prokaryotes > Bacteria > Bacilli > Bacillus)
The steps and any description are KEGG's general ones. This genome's genes are matched to them by orthology.
Class: Environmental Information Processing > Membrane transport

## Interactions and regulation (reference wiring, genes placed by orthology)
* Key: -> activation, -| inhibition, => induced expression, =| repressed expression, --- binding, -+- dissociation, ..> indirect effect, -/- lost interaction, ... state change.
* ptsI -> ptsH (phosphorylation)
* ptsH -> crr; nagP; murP/sacP; bglP; the complex of treP + crr; the complex of lacE + lacF; the complex of ywbA/licC/gmuC + licB/gmuB + licA/gmuA; mtlF/mtlA; ptsG; manP (phosphorylation)
* crr is linked to D-Glucose 6-phosphate (relation type not given)
* ptsG is linked to D-Glucose 6-phosphate (relation type not given)
* nagP is linked to N-Acetyl-D-glucosamine 6-phosphate (relation type not given)
* crr is linked to Maltose 6'-phosphate/D-Glucose 6-phosphate (relation type not given)
* bglP is linked to Arbutin 6-phosphate/Salicin 6-phosphate (relation type not given)
* murP/sacP is linked to Sucrose 6-phosphate (relation type not given)
* crr is linked to Arbutin 6-phosphate/Salicin 6-phosphate/6-Phospho-beta-D-glucosyl-(1,4)-D-glucose (relation type not given)
* crr is linked to N-Acetylmuramic acid 6-phosphate (relation type not given)
* The complex of treP + crr is linked to alpha,alpha'-Trehalose 6-phosphate (relation type not given)
* manP -> D-Mannose 6-phosphate (phosphorylation)
* mtlF/mtlA is linked to D-Mannitol 1-phosphate (relation type not given)
* The complex of lacE + lacF is linked to Lactose 6'-phosphate (relation type not given)
* The complex of ywbA/licC/gmuC + licB/gmuB + licA/gmuA is linked to N,N'-Diacetylchitobiose 6'-phosphate/6-Phospho-beta-D-glucosyl-(1,4)-D-glucose (relation type not given)
* ptsH -> fruA (phosphorylation)
* D-Glucose is linked to crr (relation type not given)
* fruK is linked to beta-D-Fructose 1,6-bisphosphate (relation type not given)
* N-Acetyl-D-glucosamine is linked to nagP (relation type not given)
* Maltose/D-Glucose is linked to crr (relation type not given)
* D-Glucose/D-Glucoside is linked to ptsG (relation type not given)
* Sucrose is linked to murP/sacP (relation type not given)
* Arbutin/Salicin is linked to bglP (relation type not given)
* Arbutin/Salicin/Cellobiose is linked to crr (relation type not given)
* alpha,alpha-Trehalose is linked to the complex of treP + crr (relation type not given)
* N-Acetylmuramate is linked to crr (relation type not given)
* Lactose is linked to the complex of lacE + lacF (relation type not given)
* Mannitol is linked to mtlF/mtlA (relation type not given)
* D-Mannose -> manP (phosphorylation)
* Cellobiose/Chitobiose is linked to the complex of ywbA/licC/gmuC + licB/gmuB + licA/gmuA (relation type not given)

## Genes
* ptsI (BASU_1330): phosphotransferase system (PTS) enzyme I [K08483; EC 2.7.3.9]
* ptsH (BASU_1329): Phosphocarrier protein HPr of the phosphotransferase system (PTS) [K02784]
* ptsG (BASU_1328): phosphotransferase system (PTS) glucose-specific enzyme IICBA component [K20118; EC 2.7.1.199]
* crr (BASU_1967): Glucose-specific phosphotransferase enzyme IIA component [K02777; EC 2.7.1.-]
* nagP (BASU_0741): Phosphotransferase system,N-acetylglucosamine-specific IIBC component [K02804; EC 2.7.1.193]
* murP (BASU_0182): PTS system N-acetylmuramic acid-specific EIIBC component [K02810; EC 2.7.1.211]
* sacP (BASU_3439): phosphotransferase system (PTS) sucrose-specific enzyme IIBC component [K02810; EC 2.7.1.211]
* bglP (BASU_3552): phosphotransferase system (PTS) beta-glucoside-specific enzyme IIBCA component [K02757; EC 2.7.1.-]
* malP (BASU_0789): phosphotransferase system (PTS) maltose-specific enzyme IICB component [K02750; EC 2.7.1.208, 2.7.1.-]
* treP (BASU_0748): phosphotransferase system (PTS) trehalose-specific enzyme IIBC component [K02819; EC 2.7.1.201]
* manP (BASU_2363): phosphotransferase system (PTS) mannose-specific enzyme IIBCA component [K25814; EC 2.7.1.191]
* mtlF (BASU_0382): phosphotransferase system (PTS) mannitol-specific enzyme IIA component [K02798; EC 2.7.1.197]
* mtlA (BASU_0381): phosphotransferase system (PTS) mannitol-specific enzyme IICB component [K02800; EC 2.7.1.197]
* lacF (BASU_1151): Lactose-specific phosphotransferase enzyme IIA component [K02786; EC 2.7.1.207]
* lacE (BASU_1150): PTS system lactose-specific EIICB component [K02788; EC 2.7.1.207]
* licA (BASU_3484): phosphotransferase system (PTS) lichenan-specific enzyme IIA component [K02759; EC 2.7.1.196, 2.7.1.205]
* gmuA (BASU_3496): Oligo-beta-mannoside-specific phosphotransferase enzyme IIA component [K02759; EC 2.7.1.196, 2.7.1.205]
* licB (BASU_3486): Lichenan-specific phosphotransferase enzyme IIB component [K02760; EC 2.7.1.196, 2.7.1.205]
* gmuB (BASU_3495): Oligo-beta-mannoside-specific phosphotransferase enzyme IIB component [K02760; EC 2.7.1.196, 2.7.1.205]
* ywbA (BASU_3472): phosphotransferase system sugar-specific enzyme IIC permease component [K02761]
* licC (BASU_3485): phosphotransferase system (PTS) lichenan-specific enzyme IIC component [K02761]
* gmuC (BASU_3497): Oligo-beta-mannoside-specific phosphotransferase enzyme IIC [K02761]
* fruA (BASU_1376): phosphotransferase system (PTS) fructose-specific enzyme IIABC component [K02770; EC 2.7.1.202]
* fruK (BASU_1375): fructose-1-phosphate kinase [K00882; EC 2.7.1.56]
